One subsystem of Achromobacter xylosoxidans GCA_001299155.1 (cristalzucsd/Achromobacter_xylosoxidans), a genome-scale metabolic model of Achromobacter xylosoxidans: 8 reactions and 12 genes.
The model file names no subsystems; reactions are grouped by the subsystem or pathway that their identifiers have in BiGG, VMH, KEGG or MetaCyc, so a group may be only a fragment of its pathway.

1. Inorganic triphosphatase, EC 3.6.1.25
   Inorganic triphosphate + H2O → H+ + Phosphate + Diphosphate  (cytoplasm)
   Genes: G_CUI48388__46__1 or G_CUI87905__46__1

2. Inorganic diphosphatase, EC 3.6.1.1
   Diphosphate + H2O → H+ + 2 Phosphate  (cytoplasm)
   Genes: G_CUI55801__46__1

3. Isocitrate lyase, EC 4.1.3.1
   Isocitrate → Glyoxylate + Succinate  (cytoplasm)
   Genes: G_CUJ63105__46__1

4. Malate synthase, EC 2.3.3.9
   Acetyl-CoA + Glyoxylate + H2O → H+ + L-Malate + Coenzyme A  (cytoplasm)
   Genes: G_CUJ02903__46__1

5. Malic enzyme (NAD), EC 1.1.1.38, 1.1.1.39
   Nicotinamide adenine dinucleotide + L-Malate → Pyruvate + Nicotinamide adenine dinucleotide - reduced + CO2  (cytoplasm)
   Genes: G_CUI59757__46__1 or G_CUI78840__46__1

6. Malic enzyme (NADP), EC 1.1.1.40
   L-Malate + Nicotinamide adenine dinucleotide phosphate → Nicotinamide adenine dinucleotide phosphate - reduced + Pyruvate + CO2  (cytoplasm)
   Genes: G_CUI59612__46__1 or G_CUI45930__46__1 or G_CUI43116__46__1

7. Phosphoenolpyruvate carboxykinase, EC 4.1.1.49
   ATP + Oxaloacetate → Phosphoenolpyruvate + ADP + CO2  (cytoplasm)
   Genes: G_CUJ43962__46__1

8. Phosphoenolpyruvate carboxylase, EC 4.1.1.31
   Phosphoenolpyruvate + H2O + CO2 → H+ + Phosphate + Oxaloacetate  (cytoplasm)
   Genes: G_CUJ65867__46__1

Subsystem: Anaplerotic Reactions